Cardiolipin Biosynthesis CL(16:0/16:0/20:0/20:5(5Z,8Z,11Z,14Z,17Z)) (SMP0083446, PW084464)

Organism: Caenorhabditis elegans
Category: Metabolic

Description:
Cardiolipin (CL) is an important component of the inner mitochondrial membrane where it constitutes about 20% of the total lipid composition. It is essential for the optimal function of numerous enzymes that are involved in mitochondrial energy metabolism (Wikipedia). Cardiolipin biosynthesis occurs mainly in the mitochondria, but there also exists an alternative synthesis route for CDP-diacylglycerol that takes place in the endoplasmic reticulum. This second route may supplement this pathway. All membrane-localized enzymes are coloured dark green in the image. First, dihydroxyacetone phosphate (or glycerone phosphate) from glycolysis is used by the cytosolic enzyme glycerol-3-phosphate dehydrogenase [NAD(+)] to synthesize sn-glycerol 3-phosphate. Second, the mitochondrial outer membrane enzyme glycerol-3-phosphate acyltransferase esterifies an acyl-group to the sn-1 position of sn-glycerol 3-phosphate to form 1-acyl-sn-glycerol 3-phosphate (lysophosphatidic acid or LPA). Third, the enzyme 1-acyl-sn-glycerol-3-phosphate acyltransferase converts LPA into phosphatidic acid (PA or 1,2-diacyl-sn-glycerol 3-phosphate) by esterifying an acyl-group to the sn-2 position of the glycerol backbone. PA is then transferred to the inner mitochondrial membrane to continue cardiolipin synthesis. Fourth, magnesium-dependent phosphatidate cytidylyltransferase catalyzes the conversion of PA into CDP-diacylglycerol. Fifth, CDP-diacylglycerol--glycerol-3-phosphate 3-phosphatidyltransferase synthesizes phosphatidylglycerophosphate (PGP). Sixth, phosphatidylglycerophosphatase and protein-tyrosine phosphatase dephosphorylates PGP to form phosphatidylglycerol (PG). Last, cardiolipin synthase catalyzes the synthesis of cardiolipin by transferring a phosphatidyl group from a second CDP-diacylglycerol to PG.

Reactions:
1. NADH + Dihydroxyacetone phosphate + Hydrogen Ion => NAD + Glycerol 3-phosphate; catalysed by Glycerol-3-phosphate dehydrogenase [NAD(+)], cytoplasmic (gpdh-2)
2. Palmityl-CoA + Glycerol 3-phosphate => Coenzyme A + LPA(16:0/0:0); catalysed by Probable glycerol-3-phosphate acyltransferase, mitochondrial (acl-6)
3. Palmityl-CoA + LPA(16:0/0:0) => Coenzyme A + PA(16:0/16:0); catalysed by Putative 1-acyl-sn-glycerol-3-phosphate acyltransferase acl-1 (acl-1)
4. Transport: PA(16:0/16:0) [Mitochondrial Outer Membrane] => PA(16:0/16:0) [Mitochondrial Inner Membrane]
5. Cytidine triphosphate + PA(16:0/16:0) => Pyrophosphate + CDP-DG(16:0/16:0); catalysed by Phosphatidate cytidylyltransferase (cdgs-1); EC 2.7.7.41
6. Glycerol 3-phosphate + CDP-DG(16:0/16:0) => Cytidine monophosphate + PGP(16:0/16:0); catalysed by CDP-diacylglycerol--glycerol-3-phosphate 3-phosphatidyltransferase (pgs-1); EC 2.7.8.5
7. Water + PGP(16:0/16:0) => PG(16:0/16:0) + Phosphate; catalysed by Uncharacterized protein (F13D11.3)
8. PG(16:0/16:0) + CDP-DG(20:0/20:5(5Z,8Z,11Z,14Z,17Z)) => CL(16:0/16:0/20:0/20:5(5Z,8Z,11Z,14Z,17Z)) + Cytidine monophosphate; catalysed by Probable cardiolipin synthase (CMP-forming) (crls-1)

Linked pathways:
Glycolysis via Dihydroxyacetone phosphate

Proteins:
Probable glycerol-3-phosphate dehydrogenase 2 (gpdh-2, P34517); Probable cardiolipin synthase (CMP-forming) (crls-1, O01916); Uncharacterized protein (F13D11.3, Q19388); CDP-diacylglycerol--glycerol-3-phosphate 3-phosphatidyltransferase (pgs-1, Q9BL79); Phosphatidate cytidylyltransferase (cdgs-1, P53439); Putative 1-acyl-sn-glycerol-3-phosphate acyltransferase acl-1 (acl-1, Q93841); Probable glycerol-3-phosphate acyltransferase, mitochondrial (acl-6, Q22949)

Metabolites:
CDP-DG(16:0/16:0); CDP-DG(20:0/20:5(5Z,8Z,11Z,14Z,17Z)); CL(16:0/16:0/20:0/20:5(5Z,8Z,11Z,14Z,17Z)); Coenzyme A; Cytidine monophosphate; Cytidine triphosphate; Dihydroxyacetone phosphate; Glycerol 3-phosphate; Hydrogen Ion; LPA(16:0/0:0); NAD; NADH; PA(16:0/16:0); PG(16:0/16:0); PGP(16:0/16:0); Palmityl-CoA; Phosphate; Pyrophosphate; Water